Citrate cycle (TCA cycle) in Christensenella minuta
Subsystem of 626937.0 (lanl/friendlyNets), a genome-scale metabolic model of Christensenella minuta. It holds 8 reactions and 9 genes.
The model file names no subsystems; reactions are grouped by the subsystem or pathway that their identifiers have in BiGG, VMH, KEGG or MetaCyc, so a group may be only a fragment of its pathway.

reaction | equation | compartment | EC | gene rule | PMID
rxn00799_c0: (S)-malate hydro-lyase (fumarate-forming) | L-Malate <-> H2O + Fumarate | cytosol | 4.2.1.2 | fumC | -
rxn01387_c0: Isocitrate:NADP+ oxidoreductase (decarboxylating) | Isocitrate + NADP <-> NADPH + H+ + Oxalosuccinate | cytosol | 1.1.1.42 | B1H56_RS05260 | -
rxn00199_c0: oxalosuccinate carboxy-lyase (2-oxoglutarate-forming) | Oxalosuccinate + H+ -> 2-Oxoglutarate + CO2 | cytosol | 1.1.1.42, 4.1.1.- | B1H56_RS05260 | -
rxn14048_c0: 2-oxoglutarate:ferredoxin oxidoreductase (decarboxylating) | CoA + 2-Oxoglutarate + 2 Oxidizedferredoxin -> CO2 + H+ + Succinyl-CoA + 2 Reducedferredoxin | cytosol | 1.2.7.3 | B1H56_RS01340 or B1H56_RS01345 or B1H56_RS01350 | -
rxn01872_c0: succinyl-CoA:enzyme N6-(dihydrolipoyl)lysine S-succinyltransferase | Succinyl-CoA + Dihydrolipoamide <-> S-Succinyldihydrolipoamide + CoA | cytosol | 2.3.1.61 | B1H56_RS13760 | -
rxn01388_c0: isocitrate hydro-lyase (cis-aconitate-forming) | Isocitrate <-> cis-Aconitate + H2O | cytosol | 4.2.1.3 | B1H56_RS00375 | -
rxn00974_c0: citrate hydro-lyase (cis-aconitate-forming) | Citrate <-> H2O + cis-Aconitate | cytosol | 4.2.1.3, 4.2.1.4 | B1H56_RS00375 | -
rxn00256_c0: acetyl-CoA:oxaloacetate C-acetyltransferase (thioester-hydrolysing) | H2O + Acetyl-CoA + Oxaloacetate -> CoA + H+ + Citrate | cytosol | 2.3.3.1, 2.3.3.16, 2.3.3.3 | B1H56_RS03615 or WP_242862162.1 | -

Genes: B1H56_RS05260, B1H56_RS13760, fumC, B1H56_RS00375, B1H56_RS03615, WP_242862162.1, B1H56_RS01340, B1H56_RS01345, B1H56_RS01350